Starch and sucrose metabolism in [Clostridium] nexile DSM 1787
Subsystem of . (ModelSEED/MicrobiomeNotebooks), a genome-scale metabolic model of [Clostridium] nexile DSM 1787. It holds 4 reactions and 4 genes.
The model file names no subsystems; reactions are grouped by the subsystem or pathway that their identifiers have in BiGG, VMH, KEGG or MetaCyc, so a group may be only a fragment of its pathway.

reaction | equation | compartment | EC | gene rule | PMID
ATP:alpha-D-glucose-1-phosphate adenylyltransferase | ATP + Glucose-1-phosphate => PPi + ADPglucose | cytosol | 2.7.7.27 | IDEEIE_00665 or IDEEIE_00670 | -
Amylomaltase (maltotriose) | Maltose + Amylotriose <=> D-Glucose + Maltotetraose | cytosol | 2.4.1.25, 2.4.1.8, 3.2.1.20 | IDEEIE_03900 or IDEEIE_14870 | -
Amylomaltase (maltotetraose) | Maltose + Maltotetraose <=> D-Glucose + Maltopentaose | cytosol | 2.4.1.25, 2.4.1.8, 3.2.1.20 | IDEEIE_03900 or IDEEIE_14870 | -
Amylomaltase (maltopentaose) | Maltose + Maltopentaose <=> D-Glucose + Maltohexaose | cytosol | 2.4.1.25, 2.4.1.8, 3.2.1.20 | IDEEIE_03900 or IDEEIE_14870 | -

Genes: IDEEIE_03900, IDEEIE_14870, IDEEIE_00665, IDEEIE_00670